# Cardiolipin Biosynthesis CL(18:1(11Z)/18:1(11Z)/18:1(9Z)/18:1(11Z)) (SMP0070445, PW071461)

Organism: Mus musculus
Category: Metabolite Pathway / Metabolic
Propagated by homology from SMP0028549

## Description
Cardiolipin (CL) is an important component of the inner mitochondrial membrane where it constitutes about 20% of the total lipid composition. It is essential for the optimal function of numerous enzymes that are involved in mitochondrial energy metabolism (Wikipedia). Cardiolipin biosynthesis occurs mainly in the mitochondria, but there also exists an alternative synthesis route for CDP-diacylglycerol that takes place in the endoplasmic reticulum. This second route may supplement this pathway. All membrane-localized enzymes are coloured dark green in the image. First, dihydroxyacetone phosphate (or glycerone phosphate) from glycolysis is used by the cytosolic enzyme glycerol-3-phosphate dehydrogenase [NAD(+)] to synthesize sn-glycerol 3-phosphate. Second, the mitochondrial outer membrane enzyme glycerol-3-phosphate acyltransferase esterifies an acyl-group to the sn-1 position of sn-glycerol 3-phosphate to form 1-acyl-sn-glycerol 3-phosphate (lysophosphatidic acid or LPA). Third, the enzyme 1-acyl-sn-glycerol-3-phosphate acyltransferase converts LPA into phosphatidic acid (PA or 1,2-diacyl-sn-glycerol 3-phosphate) by esterifying an acyl-group to the sn-2 position of the glycerol backbone. PA is then transferred to the inner mitochondrial membrane to continue cardiolipin synthesis. Fourth, magnesium-dependent phosphatidate cytidylyltransferase catalyzes the conversion of PA into CDP-diacylglycerol. Fifth, CDP-diacylglycerol--glycerol-3-phosphate 3-phosphatidyltransferase synthesizes phosphatidylglycerophosphate (PGP). Sixth, phosphatidylglycerophosphatase and protein-tyrosine phosphatase dephosphorylates PGP to form phosphatidylglycerol (PG). Last, cardiolipin synthase catalyzes the synthesis of cardiolipin by transferring a phosphatidyl group from a second CDP-diacylglycerol to PG. It requires a divalent metal cation cofactor.

## Reactions
1. NADH + Dihydroxyacetone phosphate + Hydrogen Ion => NAD + Glycerol 3-phosphate; catalysed by Glycerol-3-phosphate dehydrogenase [NAD(+)], cytoplasmic (Gpd1)
2. Glycerol 3-phosphate + cis-Vaccenoyl-CoA => Coenzyme A + LPA(18:1(11Z)/0:0); catalysed by Glycerol-3-phosphate acyltransferase 1, mitochondrial (Gpam)
3. LPA(18:1(11Z)/0:0) + cis-Vaccenoyl-CoA => Coenzyme A + PA(18:1(11Z)/18:1(11Z)); catalysed by 1-acyl-sn-glycerol-3-phosphate acyltransferase epsilon (Agpat5)
4. Transport: PA(18:1(11Z)/18:1(11Z)) [Mitochondrial Outer Membrane] => PA(18:1(11Z)/18:1(11Z)) [Mitochondrial Inner Membrane]
5. Cytidine triphosphate + PA(18:1(11Z)/18:1(11Z)) => Pyrophosphate + CDP-DG(18:1(11Z)/18:1(11Z)); catalysed by Phosphatidate cytidylyltransferase 2 (Cds2); EC 2.7.7.41
6. CDP-DG(18:1(11Z)/18:1(11Z)) + Glycerol 3-phosphate => Cytidine monophosphate + PGP(18:1(11Z)/18:1(11Z)); catalysed by CDP-diacylglycerol--glycerol-3-phosphate 3-phosphatidyltransferase, mitochondrial (Pgs1); EC 2.7.8.5
7. Water + PGP(18:1(11Z)/18:1(11Z)) => Phosphate + PG(18:1(11Z)/18:1(11Z)); catalysed by Phosphatidylglycerophosphatase and protein-tyrosine phosphatase 1 (Ptpmt1)
8. CDP-DG(18:1(9Z)/18:1(11Z)) + PG(18:1(11Z)/18:1(11Z)) => Cytidine monophosphate + CL(18:1(11Z)/18:1(11Z)/18:1(9Z)/18:1(11Z)); catalysed by Cardiolipin synthase (CMP-forming) (Crls1)

## Linked pathways
Glycolysis via Dihydroxyacetone phosphate

## Proteins
Glycerol-3-phosphate acyltransferase 1, mitochondrial (Gpam, Q61586); Phosphatidylglycerophosphatase and protein-tyrosine phosphatase 1 (Ptpmt1, Q66GT5); CDP-diacylglycerol--glycerol-3-phosphate 3-phosphatidyltransferase, mitochondrial (Pgs1, Q8BHF7); Phosphatidate cytidylyltransferase 2 (Cds2, Q99L43); 1-acyl-sn-glycerol-3-phosphate acyltransferase epsilon (Agpat5, Q9D1E8); Cardiolipin synthase (CMP-forming) (Crls1, Q80ZM8); Glycerol-3-phosphate dehydrogenase [NAD(+)], cytoplasmic (Gpd1, P13707)

## Metabolites
CDP-DG(18:1(11Z)/18:1(11Z)); CDP-DG(18:1(9Z)/18:1(11Z)); CL(18:1(11Z)/18:1(11Z)/18:1(9Z)/18:1(11Z)); Coenzyme A; Cytidine monophosphate; Cytidine triphosphate; Dihydroxyacetone phosphate; Glycerol 3-phosphate; Hydrogen Ion; LPA(18:1(11Z)/0:0); NAD; NADH; PA(18:1(11Z)/18:1(11Z)); PG(18:1(11Z)/18:1(11Z)); PGP(18:1(11Z)/18:1(11Z)); Phosphate; Pyrophosphate; Water; cis-Vaccenoyl-CoA

## References
PMID 22409430